molybdenum cofactor biosynthesis in an organism or community that the file does not name
Subsystem of Shewanella_sp_NWS_MAG_00001_testmultiplegenomes (TheMEMOLab/SalmonMicrobialGenomeAtlas_SMGA), a genome-scale metabolic model of an organism or community that the file does not name. It holds 5 reactions and 7 genes.
The model file names no subsystems; reactions are grouped by the subsystem or pathway that their identifiers have in BiGG, VMH, KEGG or MetaCyc, so a group may be only a fragment of its pathway.

1. adenylyl molybdopterin molybdate molybdate transferase AMP forming, EC 2.10.1.1
   H+ + Molybdate + 5'-O-{[({[(5aR,8R,9aR)-2-amino-4-oxo-6-sulfanyl-7-sulfido-3,5,5a,8,9a,10-hexahydro-4H-pyrano[3,2-g]pteridin-8-yl]methoxy}phosphinato)oxy]phosphinato}adenosine → H2O + AMP + Mo-molybdopterin  (cytosol)
   Genes: Shewanella_sp._NWS_MAG_00001__testmultiplegenomes.RAST.CDS.858 or Shewanella_sp._NWS_MAG_00001__testmultiplegenomes.RAST.CDS.867 or Shewanella_sp._NWS_MAG_00001__testmultiplegenomes.RAST.CDS.2040

2. adenylyltransferase and sulfurtransferase MOCS3, EC 2.7.7.80
   Diphosphate + Carboxyadenylated-MPT-synthases → ATP + cpd27484  (cytosol)
   Genes: Shewanella_sp._NWS_MAG_00001__testmultiplegenomes.RAST.CDS.859

3. thiocarboxylated molybdopterin synthase cyclic pyranopterin monophosphate sulfurtransferase, EC 2.8.1.12
   2 cpd27484 + M02488 → H2O + 8-amino-2,12,12-trihydroxy-4,4a,5a,6,9,10,11,11a,12,12a-decahydro-[1,3,2]dioxaphosphinino[4',5':5,6]pyrano[3,2-g]pteridine 2-oxide + 2 Thiocarboxylated-MPT-synthases  (cytosol)
   Genes: Shewanella_sp._NWS_MAG_00001__testmultiplegenomes.RAST.CDS.2786

4. R_rxn45996, EC 4.6.1.17
   H2O + (8S)-3',8-cyclo-7,8-dihydroguanosine 5'-triphosphate ⇌ Diphosphate + 8-amino-2,12,12-trihydroxy-4,4a,5a,6,9,10,11,11a,12,12a-decahydro-[1,3,2]dioxaphosphinino[4',5':5,6]pyrano[3,2-g]pteridine 2-oxide  (cytosol)
   Genes: Shewanella_sp._NWS_MAG_00001__testmultiplegenomes.RAST.CDS.2788

5. R_rxn45425, EC 4.1.99.22
   S-Adenosyl-L-methionine + GTP + A(H2) ⇌ H+ + L-Methionine + 5'-Deoxyadenosine + an oxidized electron carrier + (8S)-3',8-cyclo-7,8-dihydroguanosine 5'-triphosphate  (cytosol)
   Genes: Shewanella_sp._NWS_MAG_00001__testmultiplegenomes.RAST.CDS.809